One subsystem of D2R04 (sirno/niche_expansion_data), a genome-scale metabolic model of an organism or community that the file does not name: 21 reactions and 27 genes.
The model file names no subsystems; reactions are grouped by the subsystem or pathway that their identifiers have in BiGG, VMH, KEGG or MetaCyc, so a group may be only a fragment of its pathway.

1. 3-deoxy-D-arabino-heptulosonate 7-phosphate synthetase, EC 2.5.1.54
   D-Erythrose 4-phosphate + H2O + Phosphoenolpyruvate -> 2-Dehydro-3-deoxy-D-arabino-heptonate 7-phosphate + Phosphate  (cytosol)
   Genes: SEED_fig_6666666_289149_peg_84

2. 3-dehydroquinate synthase, EC 4.2.3.4
   2-Dehydro-3-deoxy-D-arabino-heptonate 7-phosphate -> 3-Dehydroquinate + Phosphate  (cytosol)
   Genes: SEED_fig_6666666_289149_peg_129 or SEED_fig_6666666_289149_peg_130

3. 3-dehydroquinate dehydratase, irreversible, EC 4.2.1.10
   3-Dehydroquinate -> 3-Dehydroshikimate + H2O  (cytosol)
   Genes: SEED_fig_6666666_289149_peg_2101 or SEED_fig_6666666_289149_peg_3108

4. Shikimate dehydrogenase, EC 1.1.1.282
   3-Dehydroshikimate + H+ + Nicotinamide adenine dinucleotide phosphate - reduced <-> Nicotinamide adenine dinucleotide phosphate + Shikimate  (cytosol)
   Genes: SEED_fig_6666666_289149_peg_727

5. Shikimate kinase, EC 2.7.1.71
   ATP + Shikimate -> ADP + H+ + Shikimate 5-phosphate  (cytosol)
   Genes: SEED_fig_6666666_289149_peg_130

6. 3-phosphoshikimate 1-carboxyvinyltransferase, EC 2.5.1.19
   Phosphoenolpyruvate + Shikimate 5-phosphate <-> 5-O-(1-Carboxyvinyl)-3-phosphoshikimate + Phosphate  (cytosol)
   Genes: SEED_fig_6666666_289149_peg_2449

7. Chorismate synthase, EC 4.2.3.5
   5-O-(1-Carboxyvinyl)-3-phosphoshikimate -> Chorismate + Phosphate  (cytosol)
   Genes: SEED_fig_6666666_289149_peg_631

8. Anthranilate synthase, EC 4.1.3.27
   Chorismate + L-Glutamine -> Anthranilate + L-Glutamate + H+ + Pyruvate  (cytosol)
   Genes: SEED_fig_6666666_289149_peg_3174 or SEED_fig_6666666_289149_peg_3470 or (SEED_fig_6666666_289149_peg_1949 and SEED_fig_6666666_289149_peg_3470)

9. Anthranilate phosphoribosyltransferase, EC 2.4.2.18
   Anthranilate + 5-Phospho-alpha-D-ribose 1-diphosphate -> Diphosphate + N-(5-Phospho-D-ribosyl)anthranilate  (cytosol)
   Genes: SEED_fig_6666666_289149_peg_3174 or SEED_fig_6666666_289149_peg_3471

10. Phosphoribosylanthranilate isomerase (irreversible), EC 5.3.1.24
   N-(5-Phospho-D-ribosyl)anthranilate -> 1-(2-Carboxyphenylamino)-1-deoxy-D-ribulose 5-phosphate  (cytosol)
   Genes: SEED_fig_6666666_289149_peg_2455

11. Indole-3-glycerol-phosphate synthase, EC 4.1.1.48
   1-(2-Carboxyphenylamino)-1-deoxy-D-ribulose 5-phosphate + H+ -> C'-(3-Indolyl)-glycerol 3-phosphate + CO2 + H2O  (cytosol)
   Genes: SEED_fig_6666666_289149_peg_3480

12. Tryptophan synthase (indoleglycerol phosphate), EC 4.2.1.20
   C'-(3-Indolyl)-glycerol 3-phosphate + L-Serine -> Glyceraldehyde 3-phosphate + H2O + L-Tryptophan  (cytosol)
   Genes: SEED_fig_6666666_289149_peg_2456 or (SEED_fig_6666666_289149_peg_2456 and SEED_fig_6666666_289149_peg_2465)

13. Tryptophan synthase (indoleglycerol phosphate), EC 4.2.1.20
   C'-(3-Indolyl)-glycerol 3-phosphate -> Glyceraldehyde 3-phosphate + Indole  (cytosol)
   Genes: SEED_fig_6666666_289149_peg_2465

14. Tryptophan synthase (indole), EC 4.2.1.20
   Indole + L-Serine -> H2O + L-Tryptophan  (cytosol)
   Genes: SEED_fig_6666666_289149_peg_2456

15. Phenylalanine transaminase, EC 2.6.1.9
   2-Oxoglutarate + L-Phenylalanine <-> L-Glutamate + Phenylpyruvate  (cytosol)
   Genes: SEED_fig_6666666_289149_peg_1184 or SEED_fig_6666666_289149_peg_1947 or SEED_fig_6666666_289149_peg_2329 or SEED_fig_6666666_289149_peg_2636 or SEED_fig_6666666_289149_peg_2875 or SEED_fig_6666666_289149_peg_3124 or SEED_fig_6666666_289149_peg_3265 or SEED_fig_6666666_289149_peg_641

16. Tyrosine transaminase, EC 2.6.1.1, 2.6.1.5, 2.6.1.57
   2-Oxoglutarate + L-Tyrosine <-> 3-(4-Hydroxyphenyl)pyruvate + L-Glutamate  (cytosol)
   Genes: SEED_fig_6666666_289149_peg_1184 or SEED_fig_6666666_289149_peg_1947 or SEED_fig_6666666_289149_peg_2329 or SEED_fig_6666666_289149_peg_2636 or SEED_fig_6666666_289149_peg_2875 or SEED_fig_6666666_289149_peg_3265

17. Indolepyruvate ferredoxin oxidoreductase (phenylpyvurate)
   Coenzyme A + Phenylpyruvate + Ferredoxin (oxidized form 4:2) <-> CO2 + H+ + Phenylacetyl-CoA + Ferredoxin (reduced form 4:2)  (cytosol)
   Genes: SEED_fig_6666666_289149_peg_468

18. Chorismate mutase, EC 5.4.99.5
   Chorismate -> Prephenate  (cytosol)
   Genes: SEED_fig_6666666_289149_peg_1354

19. Prephenate dehydrogenase, EC 1.3.1.12
   Nicotinamide adenine dinucleotide + Prephenate -> 3-(4-Hydroxyphenyl)pyruvate + CO2 + Nicotinamide adenine dinucleotide - reduced  (cytosol)
   Genes: SEED_fig_6666666_289149_peg_1606 or SEED_fig_6666666_289149_peg_2449

20. Prephenate dehydratase, EC 4.2.1.91
   H+ + Prephenate -> CO2 + H2O + Phenylpyruvate  (cytosol)
   Genes: SEED_fig_6666666_289149_peg_1354

21. Indole 3 pyruvate decarboxylase, EC 4.1.1.74
   H+ + Indolepyruvate <-> CO2 + Indole 3 acetaldehyde  (cytosol)

Subsystem: Tyrosine, Tryptophan, and Phenylalanine Metabolism